One subsystem of EMBL GEMs Coprococcus eutactus ATCC 27759, a genome-scale metabolic model of Coprococcus eutactus ATCC 27759: 9 reactions.
The model file names no subsystems; reactions are grouped by the subsystem or pathway that their identifiers have in BiGG, VMH, KEGG or MetaCyc, so a group may be only a fragment of its pathway.

1. FASm220
   3 H+ + (S)-Methylmalonyl-CoA + 2 NADPH + Arachidic acid → CO2 + CoA + H2O + 2 NADP+ + Methyl behenic acid  (cytosol)

2. FASm240
   3 H+ + (S)-Methylmalonyl-CoA + 2 NADPH + Methyl behenic acid → CO2 + CoA + H2O + 2 NADP+ + Dimethyl lignoceric acid  (cytosol)

3. FASm260
   3 H+ + (S)-Methylmalonyl-CoA + 2 NADPH + Dimethyl lignoceric acid → CO2 + CoA + H2O + 2 NADP+ + Tri-methyl hexacosanoate  (cytosol)

4. FASm280
   3 H+ + (S)-Methylmalonyl-CoA + 2 NADPH + Tri-methyl hexacosanoate → CO2 + CoA + H2O + 2 NADP+ + Tetra-methyl octacosanoate  (cytosol)

5. PDIMAS
   2 H+ + 2 Tetra-methyl octacosanoate + Phthiocerol A → 2 H2O + Phthiocerol dimycocerosate A (Mtb)  (cytosol)

6. PREPTHS
   14 H+ + 2 Malonyl-CoA + 2 (S)-Methylmalonyl-CoA + 10 NADPH + Eicosanoyl-ACP (n-C20:0) → 2 CO2 + 4 CoA + 5 H2O + 10 NADP+ + Phthiocerol precursor bound ACP  (cytosol)

7. PREPHACPH
   H2O + Phthiocerol precursor bound ACP → Acyl carrier protein + H+ + Phthiocerol precursor  (cytosol)

8. PHTHDLS
   H+ + Phthiocerol precursor → CO2 + Phthiodolone  (cytosol)

9. PHTHS
   S-Adenosyl-L-methionine + NADPH + Phthiodolone → S-Adenosyl-L-homocysteine + NADP+ + Phthiocerol A  (cytosol)

Subsystem: Membrane Metabolism